Vitamin B6 metabolism - Marivivens sp. LCG002
KEGG pathway malc00750
Organism: Marivivens sp. LCG002 (Prokaryotes > Bacteria > Alphaproteobacteria > Marivivens)
Genes are placed on KEGG's reference pathway by orthology. The organism may not use every step.
Class: Metabolism > Metabolism of cofactors and vitamins

Pyridoxal phosphate biosynthesis, erythrose-4P => pyridoxal-P (module M00124, partly present):
1) D-Erythrose 4-phosphate <=> 4-Phospho-D-erythronate. Reaction R01825. No gene is listed for this step.
2) 4-Phospho-D-erythronate <=> 2-Oxo-3-hydroxy-4-phosphobutanoate. Reaction R04210. No gene is listed for this step.
3) 2-Oxo-3-hydroxy-4-phosphobutanoate <=> O-Phospho-4-hydroxy-L-threonine. O-Phospho-4-hydroxy-L-threonine + 2-Oxoglutarate <=> 2-Oxo-3-hydroxy-4-phosphobutanoate + L-Glutamate (R05085, EC 2.6.1.52). Catalysed by phosphoserine aminotransferase: QQG91_00270.
4) O-Phospho-4-hydroxy-L-threonine => 2-Amino-3-oxo-4-phosphonooxybutyrate. O-Phospho-4-hydroxy-L-threonine + NAD+ <=> 2-Amino-3-oxo-4-phosphonooxybutyrate + NADH + H+ (R05681, EC 1.1.1.262). Catalysed by 4-hydroxythreonine-4-phosphate dehydrogenase: pdxA (QQG91_05450).
5) 2-Amino-3-oxo-4-phosphonooxybutyrate => 3-Amino-2-oxopropyl phosphate. 2-Amino-3-oxo-4-phosphonooxybutyrate <=> 3-Amino-2-oxopropyl phosphate + CO2 (R07406, EC 1.1.1.262). Catalysed by 4-hydroxythreonine-4-phosphate dehydrogenase: pdxA.
6) 3-Amino-2-oxopropyl phosphate => Pyridoxine phosphate. 3-Amino-2-oxopropyl phosphate + 1-Deoxy-D-xylulose 5-phosphate <=> Pyridoxine phosphate + Orthophosphate + 2 H2O (R05838, EC 2.6.99.2). Catalysed by pyridoxine 5-phosphate synthase: QQG91_00940.
7) Pyridoxine phosphate => Pyridoxal phosphate. Pyridoxine phosphate + Oxygen <=> Hydrogen peroxide + Pyridoxal phosphate (R00278, EC 1.4.3.5). Catalysed by pyridoxamine 5'-phosphate oxidase: pdxH (QQG91_05195).

Further reactions:
O-Phospho-4-hydroxy-L-threonine => 4-Hydroxy-L-threonine. O-Phospho-4-hydroxy-L-threonine + H2O <=> 4-Hydroxy-L-threonine + Orthophosphate (R05086, EC 4.2.3.1). Catalysed by threonine synthase: thrC (QQG91_11580).
Pyridoxine <=> Pyridoxal. Pyridoxine + Oxygen <=> Pyridoxal + Hydrogen peroxide (R01711, EC 1.4.3.5). Catalysed by pyridoxamine 5'-phosphate oxidase: pdxH.
Pyridoxamine phosphate => Pyridoxal phosphate. Pyridoxamine phosphate + H2O + Oxygen <=> Pyridoxal phosphate + Ammonia + Hydrogen peroxide (R00277, EC 1.4.3.5). Catalysed by pyridoxamine 5'-phosphate oxidase: pdxH.
Pyridoxamine <=> Pyridoxal. Pyridoxamine + H2O + Oxygen <=> Pyridoxal + Ammonia + Hydrogen peroxide (R01710, EC 1.4.3.5). Catalysed by pyridoxamine 5'-phosphate oxidase: pdxH.
